One subsystem of AGORA2 Streptococcus pneumoniae PCS8203, a genome-scale metabolic model of Streptococcus pneumoniae PCS8203, version 2.01: 7 reactions and 2 genes.

1. Ferrochelatase, Cytosol
   Fe2+ + Protoporphyrin -> 2 proton + Protoheme  (cytosol)
   Genes: Streptococcus_pneumoniae_PCS8203__.RAST.CDS.969
   MetaNetX MNXR70157

2. glutamate-1-semialdehyde aminotransferase, EC 5.4.3.8
   L-Glutamate 1-semialdehyde <-> 5-Amino-4-oxopentanoate  (cytosol)
   MetaNetX MNXR2422

3. Porphobilinogen Synthase, EC 4.2.1.24
   2 5-Amino-4-oxopentanoate -> 2 Water + proton + Porphobilinogen  (cytosol)
   Rhea 24067; KEGG R00036; MetaNetX MNXR103095

4. Hydroxymethylbilane Synthase, EC 2.5.1.61, 4.3.1.8
   Water + 4 Porphobilinogen -> Hydroxymethylbilane + 4 Ammonium  (cytosol)
   Rhea 13188; KEGG R00084; MetaNetX MNXR100658

5. Uroporphyrinogen-Iii Synthase, EC 4.2.1.75
   Hydroxymethylbilane -> Water + Uroporphyrinogen III  (cytosol)
   KEGG R03165; MetaNetX MNXR105139

6. Uroporphyrinogen Decarboxylase (Uroporphyrinogen Iii), EC 4.1.1.37
   4 proton + Uroporphyrinogen III -> 4 Carbon dioxide + Coproporphyrinogen III  (cytosol)
   KEGG R03197; MetaNetX MNXR105140

7. Coproporphyrinogen Oxidase (O2 Required), EC 1.3.3.3
   Coproporphyrinogen III + 2 proton + O2 -> 2 Carbon dioxide + 2 Water + Protoporphyrinogen IX  (cytosol)
   Genes: Streptococcus_pneumoniae_PCS8203__.RAST.CDS.495
   Rhea 18260; KEGG R03220; MetaNetX MNXR96880

Subsystem: Heme synthesis